Pathway: 2-Oxocarboxylic acid metabolism - Shewanella livingstonensis
KEGG pathway slj01210
Organism: Shewanella livingstonensis (Prokaryotes > Bacteria > other Gammaproteobacteria > Shewanella)
Derived from the reference map by orthology, which does not show that the pathway is active here.
Class: Pathway map

2-Oxocarboxylic acids, also called 2-oxo acids and alpha-keto acids, are the most elementary set of metabolites that includes pyruvate (2-oxopropanoate), 2-oxobutanoate, oxaloacetate (2-oxosuccinate) and 2-oxoglutarate. This diagram illustrates the architecture of chain extension and modification reaction modules for 2-oxocarboxylic acids. The chain extension module RM001 is a tricarboxylic pathway where acetyl-CoA derived carbon is used to extend the chain length by one. The chain modification modules RM002 (including RM032) and RM033, together with a reductive amination step (RC00006 or RC00036), generate basic and branched-chain amino acids, respectively. The modification module RM030 is used in the biosynthesis of glucosinolates, a class of plant secondary metabolites, for conversion to oxime followed by addition of thio-glucose moiety. Furthermore, the chain extension from 2-oxoadipate to 2-oxosuberate is followed by coenzyme B biosynthesis in methonogenic archaea.

Valine/isoleucine biosynthesis, pyruvate => valine / 2-oxobutanoate => isoleucine (module M00019, complete in this genome)
1. Pyruvate => (S)-2-Acetolactate. (S)-2-Acetolactate + CO2 <=> 2 Pyruvate (R00226, EC 2.2.1.6). Catalysed by acetolactate synthase I/II/III large subunit: EGC82_03600, EGC82_13360; acetolactate synthase I/III small subunit: ilvN (EGC82_13365); acetolactate synthase II small subunit: EGC82_03605.
2. (S)-2-Acetolactate <=> 3-Hydroxy-3-methyl-2-oxobutanoic acid (R05071, EC 1.1.1.86). Catalysed by ketol-acid reductoisomerase: EGC82_03590.
3. 3-Hydroxy-3-methyl-2-oxobutanoic acid => (R)-2,3-Dihydroxy-3-methylbutanoate. (R)-2,3-Dihydroxy-3-methylbutanoate + NADP+ <=> 3-Hydroxy-3-methyl-2-oxobutanoic acid + NADPH + H+ (R04440, EC 1.1.1.86). Catalysed by ketol-acid reductoisomerase: EGC82_03590.
- Alternative to steps 2-3: (S)-2-Acetolactate => (R)-2,3-Dihydroxy-3-methylbutanoate. (R)-2,3-Dihydroxy-3-methylbutanoate + NADP+ <=> (S)-2-Acetolactate + NADPH + H+ (R04439, EC 1.1.1.86). Catalysed by ketol-acid reductoisomerase: EGC82_03590.
4. (R)-2,3-Dihydroxy-3-methylbutanoate => 3-Methyl-2-oxobutanoic acid. (R)-2,3-Dihydroxy-3-methylbutanoate <=> 3-Methyl-2-oxobutanoic acid + H2O (R04441, EC 4.2.1.9). Catalysed by dihydroxy-acid dehydratase: EGC82_03610.
5. 3-Methyl-2-oxobutanoic acid <=> L-Valine. L-Valine + 2-Oxoglutarate <=> 3-Methyl-2-oxobutanoic acid + L-Glutamate (R01214, EC 2.6.1.42). Catalysed by branched-chain amino acid aminotransferase: EGC82_03555.
6. New starting compound: 2-Oxobutanoate => (S)-2-Aceto-2-hydroxybutanoate. Pyruvate + 2-Oxobutanoate <=> (S)-2-Aceto-2-hydroxybutanoate + CO2 (R08648, EC 2.2.1.6). Catalysed by acetolactate synthase I/II/III large subunit: EGC82_03600, EGC82_13360; acetolactate synthase I/III small subunit: ilvN; acetolactate synthase II small subunit: EGC82_03605.
7. (S)-2-Aceto-2-hydroxybutanoate <=> (R)-3-Hydroxy-3-methyl-2-oxopentanoate (R05069, EC 1.1.1.86). Catalysed by ketol-acid reductoisomerase: EGC82_03590.
8. (R)-3-Hydroxy-3-methyl-2-oxopentanoate => (R)-2,3-Dihydroxy-3-methylpentanoate. (R)-2,3-Dihydroxy-3-methylpentanoate + NADP+ <=> (R)-3-Hydroxy-3-methyl-2-oxopentanoate + NADPH + H+ (R05068, EC 1.1.1.86). Catalysed by ketol-acid reductoisomerase: EGC82_03590.
9. (R)-2,3-Dihydroxy-3-methylpentanoate => (S)-3-Methyl-2-oxopentanoic acid. (R)-2,3-Dihydroxy-3-methylpentanoate <=> (S)-3-Methyl-2-oxopentanoic acid + H2O (R05070, EC 4.2.1.9). Catalysed by dihydroxy-acid dehydratase: EGC82_03610.
10. (S)-3-Methyl-2-oxopentanoic acid <=> L-Isoleucine. L-Isoleucine + 2-Oxoglutarate <=> (S)-3-Methyl-2-oxopentanoic acid + L-Glutamate (R02199, EC 2.6.1.42). Catalysed by branched-chain amino acid aminotransferase: EGC82_03555.

Citrate cycle, first carbon oxidation, oxaloacetate => 2-oxoglutarate (module M00010, complete in this genome)
1. Oxaloacetate + Acetyl-CoA => Citrate. Citrate + CoA <=> Acetyl-CoA + H2O + Oxaloacetate (R00351, EC 2.3.3.1, 2.3.3.5). Catalysed by citrate synthase: EGC82_09410; 2-methylcitrate synthase: EGC82_12275.
2. Citrate => Isocitrate. Citrate <=> cis-Aconitate + H2O (R01325, EC 4.2.1.3). Catalysed by aconitate hydratase 2 / 2-methylisocitrate dehydratase: acnB (EGC82_02995); aconitate hydratase A / 2-methylisocitrate dehydratase: acnA (EGC82_00125). Then: Isocitrate <=> cis-Aconitate + H2O (R01900, EC 4.2.1.3). Catalysed by aconitate hydratase 2 / 2-methylisocitrate dehydratase: acnB; aconitate hydratase A / 2-methylisocitrate dehydratase: acnA. Alternatively: Citrate <=> Isocitrate (R01324, EC 4.2.1.3). Catalysed by aconitate hydratase 2 / 2-methylisocitrate dehydratase: acnB; aconitate hydratase A / 2-methylisocitrate dehydratase: acnA.
3. Isocitrate => 2-Oxoglutarate. Isocitrate + NADP+ <=> Oxalosuccinate + NADPH + H+ (R01899, EC 1.1.1.42). Catalysed by isocitrate dehydrogenase: EGC82_09850. Then: Oxalosuccinate <=> 2-Oxoglutarate + CO2 (R00268, EC 1.1.1.42). Catalysed by isocitrate dehydrogenase: EGC82_09850. Alternatively: Isocitrate + NADP+ <=> 2-Oxoglutarate + CO2 + NADPH + H+ (R00267, EC 1.1.1.42). Catalysed by isocitrate dehydrogenase: EGC82_09850. Alternatively: Isocitrate + NAD+ <=> 2-Oxoglutarate + CO2 + NADH + H+ (R00709, EC 1.1.1.41). Catalysed by isocitrate dehydrogenase (NAD+): EGC82_15765.

Ornithine biosynthesis, glutamate => ornithine (module M00028, complete in this genome)
1. L-Glutamate => N-Acetyl-L-glutamate. Acetyl-CoA + L-Glutamate <=> CoA + N-Acetyl-L-glutamate (R00259, EC 2.3.1.1). Catalysed by amino-acid N-acetyltransferase: EGC82_02690.
2. N-Acetyl-L-glutamate => N-Acetyl-L-glutamate 5-phosphate. ATP + N-Acetyl-L-glutamate <=> ADP + N-Acetyl-L-glutamate 5-phosphate (R02649, EC 2.7.2.8). Catalysed by acetylglutamate kinase: argB (EGC82_02175).
3. N-Acetyl-L-glutamate 5-phosphate => N-Acetyl-L-glutamate 5-semialdehyde. N-Acetyl-L-glutamate 5-semialdehyde + Orthophosphate + NADP+ <=> N-Acetyl-L-glutamate 5-phosphate + NADPH + H+ (R03443, EC 1.2.1.38). Catalysed by N-acetyl-gamma-glutamyl-phosphate reductase: EGC82_02170.
4. N-Acetyl-L-glutamate 5-semialdehyde => N-Acetylornithine. N-Acetylornithine + 2-Oxoglutarate <=> N-Acetyl-L-glutamate 5-semialdehyde + L-Glutamate (R02283, EC 2.6.1.11). Catalysed by acetylornithine/N-succinyldiaminopimelate aminotransferase: EGC82_18810.
5. N-Acetylornithine => L-Ornithine. N-Acetylornithine + H2O <=> Acetate + L-Ornithine (R00669, EC 3.5.1.16). Catalysed by acetylornithine deacetylase: EGC82_02165.

Leucine biosynthesis, 2-oxoisovalerate => 2-oxoisocaproate (module M00432, complete in this genome)
1. 3-Methyl-2-oxobutanoic acid + Acetyl-CoA => alpha-Isopropylmalate. alpha-Isopropylmalate + CoA <=> Acetyl-CoA + 3-Methyl-2-oxobutanoic acid + H2O (R01213, EC 2.3.3.13). Catalysed by 2-isopropylmalate synthase: EGC82_02715.
2. alpha-Isopropylmalate => (2R,3S)-3-Isopropylmalate. alpha-Isopropylmalate <=> 2-Isopropylmaleate + H2O (R03968, EC 4.2.1.33). Catalysed by 3-isopropylmalate/(R)-2-methylmalate dehydratase large subunit: leuC (EGC82_02725); 3-isopropylmalate/(R)-2-methylmalate dehydratase small subunit: leuD (EGC82_02730). Then: (2R,3S)-3-Isopropylmalate <=> 2-Isopropylmaleate + H2O (R04001, EC 4.2.1.33). Catalysed by 3-isopropylmalate/(R)-2-methylmalate dehydratase large subunit: leuC; 3-isopropylmalate/(R)-2-methylmalate dehydratase small subunit: leuD.
3. (2R,3S)-3-Isopropylmalate => 4-Methyl-2-oxopentanoate. (2R,3S)-3-Isopropylmalate + NAD+ <=> (2S)-2-Isopropyl-3-oxosuccinate + NADH + H+ (R04426, EC 1.1.1.85). Catalysed by 3-isopropylmalate dehydrogenase: leuB (EGC82_02720). Then: 4-Methyl-2-oxopentanoate + CO2 <=> (2S)-2-Isopropyl-3-oxosuccinate (R01652). Non-enzymatic.

Isoleucine biosynthesis, pyruvate => 2-oxobutanoate (module M00535, partly present)
1. Pyruvate => (R)-2-Methylmalate. Reaction R07399. No gene is listed for this step.
2. (R)-2-Methylmalate => 2-Methylmaleate. (R)-2-Methylmalate <=> 2-Methylmaleate + H2O (R03896, EC 4.2.1.35). Catalysed by 3-isopropylmalate/(R)-2-methylmalate dehydratase large subunit: leuC; 3-isopropylmalate/(R)-2-methylmalate dehydratase small subunit: leuD.
3. 2-Methylmaleate => D-erythro-3-Methylmalate. 2-Methylmaleate + H2O <=> D-erythro-3-Methylmalate (R03898, EC 4.2.1.35). Catalysed by 3-isopropylmalate/(R)-2-methylmalate dehydratase large subunit: leuC; 3-isopropylmalate/(R)-2-methylmalate dehydratase small subunit: leuD.
4. D-erythro-3-Methylmalate => 2-Oxobutanoate. 2-Oxobutanoate + CO2 + NADH + H+ <=> D-erythro-3-Methylmalate + NAD+ (R00994, EC 1.1.1.85). Catalysed by 3-isopropylmalate dehydrogenase: leuB.

Further reactions
- L-Aspartate => 4-Phospho-L-aspartate. ATP + L-Aspartate <=> ADP + 4-Phospho-L-aspartate (R00480, EC 2.7.2.4). Catalysed by aspartate kinase: lysC (EGC82_04185).
- 4-Phospho-L-aspartate => L-Aspartate 4-semialdehyde. L-Aspartate 4-semialdehyde + Orthophosphate + NADP+ <=> 4-Phospho-L-aspartate + NADPH + H+ (R02291, EC 1.2.1.11). Catalysed by aspartate-semialdehyde dehydrogenase: EGC82_14345.
- 2-Oxoglutarate <=> L-Glutamate. L-Alanine + 2-Oxoglutarate <=> Pyruvate + L-Glutamate (R00258, EC 2.6.1.2). Catalysed by alanine-synthesizing transaminase: EGC82_12040.
- Links 2-Oxoglutarate + L-Phenylalanine and L-Glutamate + Phenylpyruvate. L-Phenylalanine + 2-Oxoglutarate <=> Phenylpyruvate + L-Glutamate (R00694, EC 2.6.1.1). Catalysed by aspartate aminotransferase: EGC82_10555.
- Links 2-Oxoglutarate + L-Tyrosine and L-Glutamate + 3-(4-Hydroxyphenyl)pyruvate. L-Tyrosine + 2-Oxoglutarate <=> 3-(4-Hydroxyphenyl)pyruvate + L-Glutamate (R00734, EC 2.6.1.1). Catalysed by aspartate aminotransferase: EGC82_10555.
- 2-Oxoglutarate => Succinyl-CoA. 2-Oxoglutarate + CoA + NAD+ <=> Succinyl-CoA + CO2 + NADH + H+ (R08549, EC 1.2.1.105). Catalysed by 2-oxoglutarate dehydrogenase E1 component: sucA (EGC82_09435); dihydrolipoyl dehydrogenase: lpdA (EGC82_02975); 2-oxoglutarate dehydrogenase E2 component (dihydrolipoamide succinyltransferase): odhB (EGC82_09440).
- 2-Oxoadipate => Glutaryl-CoA. 2-Oxoadipate + CoA + NAD+ <=> Glutaryl-CoA + CO2 + NADH + H+ (R01933, EC 1.2.1.-). Catalysed by dihydrolipoyl dehydrogenase: lpdA; 2-oxoglutarate dehydrogenase E2 component (dihydrolipoamide succinyltransferase): odhB.
- Pyruvate => Acetyl-CoA. Pyruvate + CoA + NAD+ <=> Acetyl-CoA + CO2 + NADH + H+ (R00209, EC 1.2.1.104). Catalysed by pyruvate dehydrogenase E1 component: aceE (EGC82_02965); dihydrolipoyl dehydrogenase: lpdA; pyruvate dehydrogenase E2 component (dihydrolipoyllysine-residue acetyltransferase): EGC82_02970.
- 3-Methyl-2-oxobutanoic acid => 2-Methylpropanoyl-CoA. 3-Methyl-2-oxobutanoic acid + CoA + NAD+ <=> 2-Methylpropanoyl-CoA + CO2 + NADH + H+ (R01210, EC 1.2.1.25). Catalysed by 2-oxoisovalerate dehydrogenase E1 component subunit alpha: EGC82_11870; 2-oxoisovalerate dehydrogenase E1 component subunit beta: EGC82_11865; dihydrolipoyl dehydrogenase: lpdA; 2-oxoisovalerate dehydrogenase E2 component (dihydrolipoyl transacylase): EGC82_11860.
- 2-Oxobutanoate <=> (S)-2-Aminobutanoate. (S)-2-Aminobutanoate + 2-Oxoglutarate <=> 2-Oxobutanoate + L-Glutamate (R10991, EC 2.6.1.42). Catalysed by branched-chain amino acid aminotransferase: EGC82_03555.
- (S)-3-Methyl-2-oxopentanoic acid => (S)-2-Methylbutanoyl-CoA. (S)-3-Methyl-2-oxopentanoic acid + CoA + NAD+ <=> (S)-2-Methylbutanoyl-CoA + CO2 + NADH + H+ (R03171, EC 1.2.1.25). Catalysed by 2-oxoisovalerate dehydrogenase E1 component subunit alpha: EGC82_11870; 2-oxoisovalerate dehydrogenase E1 component subunit beta: EGC82_11865; dihydrolipoyl dehydrogenase: lpdA; 2-oxoisovalerate dehydrogenase E2 component (dihydrolipoyl transacylase): EGC82_11860.
- Oxaloacetate <=> L-Aspartate. L-Aspartate + 2-Oxoglutarate <=> Oxaloacetate + L-Glutamate (R00355, EC 2.6.1.1). Catalysed by aspartate aminotransferase: EGC82_10555.
- alpha-Isopropylmalate => (2R,3S)-3-Isopropylmalate. (2R,3S)-3-Isopropylmalate <=> alpha-Isopropylmalate (R10170, EC 4.2.1.33). Catalysed by 3-isopropylmalate/(R)-2-methylmalate dehydratase large subunit: leuC; 3-isopropylmalate/(R)-2-methylmalate dehydratase small subunit: leuD.
- (2R,3S)-3-Isopropylmalate => 4-Methyl-2-oxopentanoate. (2R,3S)-3-Isopropylmalate + NAD+ <=> 4-Methyl-2-oxopentanoate + CO2 + NADH + H+ (R10052, EC 1.1.1.85). Catalysed by 3-isopropylmalate dehydrogenase: leuB.
- 4-Methyl-2-oxopentanoate <=> L-Leucine. L-Leucine + 2-Oxoglutarate <=> 4-Methyl-2-oxopentanoate + L-Glutamate (R01090, EC 2.6.1.42). Catalysed by branched-chain amino acid aminotransferase: EGC82_03555.
- 4-Methyl-2-oxopentanoate => 3-Methylbutanoyl-CoA. 4-Methyl-2-oxopentanoate + CoA + NAD+ <=> 3-Methylbutanoyl-CoA + CO2 + NADH + H+ (R01651, EC 1.2.1.25). Catalysed by 2-oxoisovalerate dehydrogenase E1 component subunit alpha: EGC82_11870; 2-oxoisovalerate dehydrogenase E1 component subunit beta: EGC82_11865; dihydrolipoyl dehydrogenase: lpdA; 2-oxoisovalerate dehydrogenase E2 component (dihydrolipoyl transacylase): EGC82_11860.
- L-Alanine <=> Pyruvate. L-Alanine + Glyoxylate <=> Pyruvate + Glycine (R00369, EC 2.6.1.44). Catalysed by alanine-glyoxylate transaminase / serine-glyoxylate transaminase / serine-pyruvate transaminase: EGC82_03620.
- 2-(2'-Methylthio)ethylmalic acid <=> 3-(2'-Methylthio)ethylmalic acid (R08620, EC 4.2.1.170). Catalysed by 3-isopropylmalate/(R)-2-methylmalate dehydratase large subunit: leuC.
- Links 2-Oxo-5-methylthiopentanoic acid and Homomethionine. 2-Oxo-5-methylthiopentanoic acid + L-Amino acid <=> Homomethionine + 2-Oxo acid (R08622, EC 2.6.1.-). Catalysed by branched-chain amino acid aminotransferase: EGC82_03555.
- 2-(3'-Methylthio)propylmalic acid <=> 3-(3'-Methylthio)propylmalic acid (R08624, EC 4.2.1.170). Catalysed by 3-isopropylmalate/(R)-2-methylmalate dehydratase large subunit: leuC.
- Links 2-Oxo-6-methylthiohexanoic acid and Dihomomethionine. 2-Oxo-6-methylthiohexanoic acid + L-Amino acid <=> Dihomomethionine + 2-Oxo acid (R08626, EC 2.6.1.-). Catalysed by branched-chain amino acid aminotransferase: EGC82_03555.
- 2-(4'-Methylthio)butylmalic acid <=> 3-(4'-Methylthio)butylmalic acid (R08628, EC 4.2.1.170). Catalysed by 3-isopropylmalate/(R)-2-methylmalate dehydratase large subunit: leuC.
- 2-(5'-Methylthio)pentylmalic acid <=> 3-(5'-Methylthio)pentylmalic acid (R08634, EC 4.2.1.170). Catalysed by 3-isopropylmalate/(R)-2-methylmalate dehydratase large subunit: leuC.
- 2-(6'-Methylthio)hexylmalic acid <=> 3-(6'-Methylthio)hexylmalic acid (R08641, EC 4.2.1.170). Catalysed by 3-isopropylmalate/(R)-2-methylmalate dehydratase large subunit: leuC.
- 2-(7'-Methylthio)heptylmalic acid <=> 3-(7'-Methylthio)heptylmalic acid (R08645, EC 4.2.1.170). Catalysed by 3-isopropylmalate/(R)-2-methylmalate dehydratase large subunit: leuC.

Modules complete in this genome
- Valine/isoleucine biosynthesis, pyruvate => valine / 2-oxobutanoate => isoleucine (M00019)
- Ornithine biosynthesis, glutamate => ornithine (M00028)
- Citrate cycle, first carbon oxidation, oxaloacetate => 2-oxoglutarate (M00010)
- Citrate cycle, second carbon oxidation, 2-oxoglutarate => oxaloacetate (M00011)
- Leucine biosynthesis, 2-oxoisovalerate => 2-oxoisocaproate (M00432)
- Pyruvate oxidation, pyruvate => acetyl-CoA (M00307)
